AGORA2 Proteus mirabilis C05028: Glutathione metabolism
Organism: Proteus mirabilis C05028
11 reactions and 19 genes.
Reactions are grouped by the subsystem they have in other AGORA2 strains.

- L-cysteinylglycine + H2O -> L-cysteine + Glycine in the cytoplasm. Alanyl Aminopeptidase (Cys-Gly) (EC 3.4.11.1, 3.4.11.2, 3.4.11.23, 3.4.13.-, 3.4.13.18), encoded by D491_RS0112990 or D491_RS0106325 or D491_RS0115800 or D491_RS0110020 or D491_RS0108985 or D491_RS0105325 or D491_RS0102005 or D491_RS0105325.
- ATP + L-cysteine + L-glutamate -> ADP + gamma-L-Glutamyl-L-cysteine + H+ + phosphate in the cytoplasm. Gamma-Glutamylcysteine Synthetase (EC 6.3.2.2), encoded by WP_004252262.1 or D491_RS0109085.
- ATP + gamma-L-Glutamyl-L-cysteine + Glycine -> ADP + Reduced glutathione + H+ + phosphate in the cytoplasm. Glutathione Synthetase (EC 6.3.2.3), encoded by D491_RS0108865.
- 2 Reduced glutathione + NADP+ <-> Oxidized glutathione + H+ + NADPH in the cytoplasm. glutathione disulfide reductase (EC 1.8.1.7), encoded by D491_RS0114185.
- (gamma-Glutamylcysteine)n-glycine + Reduced glutathione <-> [Glu(-Cys)]n+1-Gly + Glycine in the cytoplasm. Glutathione:poly(4-glutamyl-cysteinyl)glycine 4-glutamylcysteinyltransferase, encoded by WP_023843503.1.
- gamma-L-Glutamyl-L-cysteine -> 5-oxoprolinate + L-cysteine in the cytoplasm. (5-L-Glutamyl)-L-Amino-Acid 5-Glutamyltransferase (Cyclizing) (EC 2.3.2.4), encoded by WP_004246264.1.
- 5-oxoprolinate + ATP + 2 H2O -> ADP + L-glutamate + H+ + phosphate in the cytoplasm. 5-Oxoproline Amidohydrolase (ATP-Hydrolysing) (Ir) (EC 3.5.2.9), encoded by D491_RS0101025 or WP_004248574.1.
- L-3-Cyanoalanine + L-glutamate + H+ <-> gamma-Glutamyl-beta-cyanoalanine + H2O in the cytoplasm. (5-Glutamyl)-peptide:amino-acid 5-glutamyltransferase (EC 2.3.2.2), encoded by D491_RS0107655.
- L-3-Cyanoalanine + L-glutamate + 2 H+ -> gamma-Glutamyl-3-aminopropiononitrile + CO2 + H2O in the cytoplasm. (5-Glutamyl)-peptide:amino-acid 5-glutamyltransferase (EC 2.3.2.2), encoded by D491_RS0107655.
- L-cysteinylglycine + L-glutamate -> Reduced glutathione + H2O in the cytoplasm. Gamma-glutamyltransferase (EC 2.3.2.2), encoded by D491_RS0107655.
- N1,N8-Bis(glutathionyl)spermidine + Hydroperoxide <-> H2O + ROH + Trypanothione disulfide in the cytoplasm. trypanothione:hydroperoxide oxidoreductase, encoded by WP_004243417.1 or WP_004247207.1 or WP_004246759.1.

Genes: D491_RS0107655, D491_RS0112990, D491_RS0106325, D491_RS0115800, D491_RS0110020, D491_RS0108985, D491_RS0105325, D491_RS0102005, WP_004252262.1, D491_RS0109085, D491_RS0114185, D491_RS0108865, D491_RS0101025, WP_004248574.1, WP_023843503.1, WP_004243417.1, WP_004247207.1, WP_004246759.1, WP_004246264.1